Organism: Mus musculus
Category: Metabolite Pathway / Metabolic
Propagated by homology from PW043225

## Description
A triglyceride (TG, triacylglycerol, TAG, or triacylglyceride) is an ester derived from glycerol and three fatty acids. Triglycerides are the main constituents of body fat in humans and other animals, as well as vegetable fat. They are also present in the blood to enable the bidirectional transference of adipose fat and blood glucose from the liver, and are a major component of human skin oils. (Wikipedia) De novo biosynthesis of triglycerides is also known as the phosphatidic acid pathway, and it is mainly associated with the liver and adipose tissue. All membrane-localized enzymes are coloured dark green in the image. First, dihydroxyacetone phosphate (or glycerone phosphate) from glycolysis is used by the cytosolic enzyme glycerol-3-phosphate dehydrogenase [NAD(+)] to synthesize sn-glycerol 3-phosphate. Second, the mitochondrial outer membrane enzyme glycerol-3-phosphate acyltransferase esterifies an acyl-group to the sn-1 position of sn-glycerol 3-phosphate to form 1-acyl-sn-glycerol 3-phosphate (lysophosphatidic acid or LPA). The next three steps are localized to the endoplasmic reticulum membrane. The enzyme 1-acyl-sn-glycerol-3-phosphate acyltransferase converts LPA into phosphatidic acid (1,2-diacyl-sn-glycerol 3-phosphate) by esterifying an acyl-group to the sn-2 position of the glycerol backbone. Next, magnesium-dependent phosphatidate phosphatase catalyzes the conversion of phosphatidic acid into diacylglycerol. Last, the enzyme diacylglycerol O-acyltransferase synthesizes triacylglycerol from diacylglycerol and a fatty acyl-CoA.

## Reactions among these elements
1. Dihydroxyacetone phosphate + NADH => Glycerol 3-phosphate + NAD; enzyme: Glycerol-3-phosphate dehydrogenase [NAD(+)], cytoplasmic (Gpd1)
2. Isodocosanoyl-CoA + Glycerol 3-phosphate => Coenzyme A + LysoPA(i-22:0/0:0); enzyme: Glycerol-3-phosphate acyltransferase (Gpam)
3. LysoPA(i-22:0/0:0) + Isononadecanoyl-CoA => Coenzyme A + PA(i-22:0/i-19:0); enzyme: 1-Acyl-sn-glycerol-3-phosphate acyltransferase
4. PA(i-22:0/i-19:0) + Water => DG(i-22:0/i-19:0/0:0) + Phosphate; enzyme: Phosphatidate phosphatase
5. DG(i-22:0/i-19:0/0:0) + Anteisopentacosanoyl-CoA => TG(i-22:0/i-19:0/a-25:0) + Coenzyme A; enzyme: Diacylglycerol O-acyltransferase

## Proteins
Glycerol-3-phosphate dehydrogenase [NAD(+)], cytoplasmic (Gpd1, P13707)

## Metabolites
Anteisopentacosanoyl-CoA; Coenzyme A; DG(i-22:0/i-19:0/0:0); Dihydroxyacetone phosphate; Glycerol 3-phosphate; Hydrogen Ion; Isodocosanoyl-CoA; Isononadecanoyl-CoA; LysoPA(i-22:0/0:0); NAD; NADH; PA(i-22:0/i-19:0); Phosphate; TG(i-22:0/i-19:0/a-25:0); Water

## References
PMID 3027100, PMID 3755721, PMID 3015943, PMID 1721057, PMID 16682971, PMID 16141072, PMID 9299423, PMID 14656967, PMID 15367102, PMID 11792863, PMID 11138012, PMID 9789033

Pathway: De Novo Triacylglycerol Biosynthesis TG(i-22:0/i-19:0/a-25:0) (SMP0149319, PW150988)